Path2Models BMID000000142643: Zeatin biosynthesis
Organism: Nostoc sp. (strain ATCC 29411 / PCC 7524)
1 reaction and 1 gene.
The model assigns no subsystems; reactions are grouped by the KEGG pathway of their KEGG reaction, so a group may be only a fragment of its pathway. Arrows are two-way because the pipeline did not curate directions.

1. delta2-isopentenyl-diphosphate:tRNA isopentenyltransferase (MNXR59223_i), EC 2.5.1.75, 2.5.1.8
   Dimethylallyl diphosphate + polynucleotide ⇌ diphosphate(3-) + tRNA containing 6-isopentenyladenosine  (intracellular)
   Genes: Nos7524_2730